L-citrulline biosynthesis in an organism or community that the file does not name
Subsystem of filtered-Reactions.tbl (DriesClose/Validation-PaRMMoSaHN), a genome-scale metabolic model of an organism or community that the file does not name. It holds 6 reactions and 6 genes.

reaction | equation | compartment | EC | gene rule | PMID
rxn00189_c0: L-Glutamine amidohydrolase | H2O + L-Glutamine => L-Glutamate + NH3 | cytosol | 3.5.1.38, 3.5.1.2 | KDHFCO_05095 and KDHFCO_06765 | -
rxn00179_c0: ATP:L-glutamate 5-phosphotransferase | ATP + L-Glutamate <=> ADP + L-Glutamyl 5-phosphate | cytosol | 2.7.2.11 | KDHFCO_04635 | -
rxn02373_c0: L-glutamate-5-semialdehyde:NADP+ 5-oxidoreductase (phosphorylating) | H+ + NADPH + L-Glutamyl 5-phosphate => Phosphate + NADP + L-Glutamate5-semialdehyde | cytosol | 1.2.1.41 | KDHFCO_04640 | -
rxn01019_c0: Carbamoyl-phosphate:L-ornithine carbamoyltransferase | Carbamoylphosphate + Ornithine => Phosphate + H+ + Citrulline | cytosol | 2.1.3.3 | KDHFCO_09115 or KDHFCO_12000 | -
rxn01153_c0: D-Glutamine amidohydrolase | H2O + D-Glutamine => NH3 + D-Glutamate | cytosol | 3.5.1.38, 3.5.1.2 | KDHFCO_05095 and KDHFCO_06765 | -
rxn02990_c0: (S)-4-Amino-5-oxopentanoate:NADP+ 5-oxidoreductase | NADPH + L-Glutamyl 1-phosphate => Phosphate + NADP + L-Glutamate1-semialdehyde | cytosol | 1.2.1.41 | KDHFCO_04640 | -